Pathway: Biosynthesis of various siderophores - Shigella flexneri 8401 (serotype 5b)
KEGG pathway sfv00975
Organism: Shigella flexneri 8401 (serotype 5b) (Prokaryotes > Bacteria > Enterobacteria > Shigella)
Genes are placed on KEGG's reference pathway by orthology. The organism may not use every step.
Class: Metabolism > Biosynthesis of other secondary metabolites

Aerobactin biosynthesis, lysine => aerobactin (module M00918, complete in this genome)
1) L-Lysine => N6-Hydroxy-L-lysine. L-Lysine + Oxygen + NADPH + H+ <=> N6-Hydroxy-L-lysine + NADP+ + H2O (R00448, EC 1.14.13.59). Catalysed by lysine N6-hydroxylase: iucD (SFV_3851).
2) N6-Hydroxy-L-lysine => N6-Acetyl-N6-hydroxy-L-lysine. Acetyl-CoA + N6-Hydroxy-L-lysine <=> CoA + N6-Acetyl-N6-hydroxy-L-lysine (R03168, EC 2.3.1.102). Catalysed by acetyl CoA:N6-hydroxylysine acetyl transferase: iucB (SFV_3853).
3) N6-Acetyl-N6-hydroxy-L-lysine + Citrate => N2-Citryl-N6-acetyl-N6-hydroxy-L-lysine. Citrate + N6-Acetyl-N6-hydroxy-L-lysine + ATP <=> N2-Citryl-N6-acetyl-N6-hydroxy-L-lysine + AMP + Diphosphate (R10090, EC 6.3.2.38). Catalysed by N2-citryl-N6-acetyl-N6-hydroxylysine synthase: iucA (SFV_3854).
4) N2-Citryl-N6-acetyl-N6-hydroxy-L-lysine => Aerobactin. N2-Citryl-N6-acetyl-N6-hydroxy-L-lysine + N6-Acetyl-N6-hydroxy-L-lysine + ATP <=> Aerobactin + AMP + Diphosphate (R10091, EC 6.3.2.39). Catalysed by aerobactin synthase: iucC (SFV_3852).

Modules complete in this genome
* Aerobactin biosynthesis, lysine => aerobactin (M00918)
